One subsystem of AGORA2 Escherichia coli O26 H11 str CVM9942, a genome-scale metabolic model of Escherichia coli O26 H11 str CVM9942, version 2.01: 24 reactions and 19 genes.

1. 4-amino-4-deoxychorismate synthase, EC 2.6.1.85
   chorismate + L-glutamine => 4-amino-4-deoxychorismate + L-glutamate  (cytosol)
   Genes: 1165949.3.3855_22.peg or 1165949.3.4651_21.peg

2. 4-aminobenzoate synthase, EC 4.1.3.38
   4-amino-4-deoxychorismate => 4-Aminobenzoate + H+ + Pyruvate  (cytosol)
   Genes: 1165949.3.1939.peg

3. dihydropteroate synthase, EC 2.5.1.15
   2-Amino-4-hydroxy-6-hydroxymethyl-7,8-dihydropteridine + 4-Aminobenzoate => Dihydropteroate + H2O  (cytosol)
   Genes: BC14_RS24380

4. dihydrofolate synthase, EC 6.3.2.12
   ATP + Dihydropteroate + L-glutamate => ADP + 7,8-Dihydrofolate + H+ + phosphate  (cytosol)
   Genes: 1165949.3.3591_11_19.peg

5. dihydrofolate reductase, EC 1.5.1.3
   7,8-Dihydrofolate + NADP+ <=> Folate + NADPH  (cytosol)
   Genes: BC14_RS20380 or BC14_RS01140

6. Dihydrofolate Reductase, EC 1.5.1.3
   7,8-Dihydrofolate + H+ + NADPH <=> NADP+ + 5,6,7,8-Tetrahydrofolate  (cytosol)
   Genes: 1165949.3.218_12.peg

7. TetrahydrofolateL-glutamate gamma-ligase (ADP-forming), EC 6.3.2.17
   ATP + L-glutamate + 5,6,7,8-Tetrahydrofolate => ADP + H+ + phosphate + Tetrahydrofolyl-[Glu](2)  (cytosol)
   Genes: 1165949.3.3591_11_19.peg

8. dihydropteroate synthase, EC 2.5.1.15
   2-Amino-4-hydroxy-6-hydroxymethyl-7,8-dihydropteridine diphosphate + 4-Aminobenzoate => Dihydropteroate + Diphosphate  (cytosol)
   Genes: 1165949.3.4493.peg

9. Folylpolyglutamate Synthetase (10Fthf), EC 6.3.2.17
   10-Formyltetrahydrofolate + ATP + 4 L-glutamate => 10-formyltetrahydrofolate-[Glu](5) + ADP + 3 H2O + H+ + phosphate  (cytosol)
   Genes: BC14_RS19300 and BC14_RS19300

10. alkaline phosphatase (Dihydroneopterin), EC 3.1.3.1
   7,8-dihydroneopterin 3-triphosphate(4-) + 3 H2O => Dihydroneopterin + 2 H+ + 3 phosphate  (cytosol)
   Genes: BC14_RS09530

11. dihydroneopterin aldolase, EC 4.1.2.25
   Dihydroneopterin => 2-Amino-4-hydroxy-6-hydroxymethyl-7,8-dihydropteridine + glycolaldehyde  (cytosol)
   Genes: 1165949.3.267_7.peg

12. 2-amino-4-hydroxy-6-hydroxymethyldihydropteridine diphosphokinase, EC 2.7.6.3
   2-Amino-4-hydroxy-6-hydroxymethyl-7,8-dihydropteridine + ATP => 2-Amino-4-hydroxy-6-hydroxymethyl-7,8-dihydropteridine diphosphate + AMP + H+  (cytosol)
   Genes: 1165949.3.5218.peg

13. Meso-diaminopimelate D-dehydrogenase, EC 1.4.1.16
   meso-2,6-Diaminoheptanedioate + H2O + NADP+ <=> H+ + L-2-Amino-6-oxopimelate + NADPH + Ammonium  (cytosol)
   Genes: 1165949.3.2763.peg

14. Dihydroneopterin triphosphate pyrophosphatase, EC 3.6.1.-
   7,8-dihydroneopterin 3-triphosphate(4-) + H2O => Dihydroneopterin monophosphate + H+ + Diphosphate  (cytosol)

15. Dihydroneopterin monophosphate dephosphorylase, EC 3.6.1.-
   Dihydroneopterin monophosphate + H2O => Dihydroneopterin + phosphate  (cytosol)

16. 5-Formethyltetrahydrofolate Cyclo-Ligase, EC 6.3.3.2
   5-formyltetrahydrofolate(2-) + ATP => ADP + 5,10-Methenyltetrahydrofolate + phosphate  (cytosol)
   Genes: BC14_RS02095

17. Methenyltetrahydrofolate Cyclohydrolase, EC 3.5.4.9
   H2O + 5,10-Methenyltetrahydrofolate <=> 10-Formyltetrahydrofolate + H+  (cytosol)
   Genes: BC14_RS20075 and BC14_RS20075

18. formyltetrahydrofolate deformylase, EC 3.5.1.10
   10-Formyltetrahydrofolate + H2O => Formate + H+ + 5,6,7,8-Tetrahydrofolate  (cytosol)
   Genes: BC14_RS21725

19. Methylenetetrahydrofolate Dehydrogenase (NADP), EC 1.5.1.5
   5,10-Methylenetetrahydrofolate + NADP+ <=> 5,10-Methenyltetrahydrofolate + NADPH  (cytosol)
   Genes: BC14_RS20075 and BC14_RS20075

20. methylenetetrahydrofolate reductase NADPH2, EC 1.5.1.20
   5-Methyltetrahydrofolate + NADP+ <=> 2 H+ + 5,10-Methylenetetrahydrofolate + NADPH  (cytosol)
   Genes: BC14_RS01720

21. GTP 7, 8-8, 9-Dihydrolase, EC 3.5.4.16
   GTP + H2O => Formamidopyrimidine nucleoside triphosphate  (cytosol)
   Genes: BC14_RS17620

22. Formamidopyrimidine Nucleoside Triphosphate 7, 8-8, 9-Dihydrolase, EC 3.5.4.16
   Formamidopyrimidine nucleoside triphosphate + H2O => 2,5-Diaminopyrimidine nucleoside triphosphate + Formate + H+  (cytosol)
   Genes: BC14_RS17620

23. GTP 7, 8-8, 9-Dihydrolase, EC 3.5.4.16
   2,5-Diaminopyrimidine nucleoside triphosphate => 2,5-Diamino-6-(5-triphosphoryl-3,4-trihydroxy-2-oxopentyl)- amino-4-oxopyrimidine  (cytosol)
   Genes: BC14_RS17620

24. 2-Amino-4-Hydroxy-6- (Erythro-1, 2, 3-Trihydroxypropyl) Dihydropteridine Triphosphate 7, 8-8, 9-Dihydrolase, EC 3.5.4.16
   7,8-dihydroneopterin 3-triphosphate(4-) + H2O => 2,5-Diamino-6-(5-triphosphoryl-3,4-trihydroxy-2-oxopentyl)- amino-4-oxopyrimidine  (cytosol)
   Genes: BC14_RS17620

Genes: 1165949.3.1939.peg, 1165949.3.3855_22.peg, 1165949.3.4651_21.peg, BC14_RS09530, 1165949.3.2763.peg, BC14_RS20380, BC14_RS01140, 1165949.3.218_12.peg, 1165949.3.3591_11_19.peg, 1165949.3.267_7.peg, BC14_RS24380, 1165949.3.4493.peg, BC14_RS19300, BC14_RS02095, BC14_RS21725, 1165949.3.5218.peg, BC14_RS01720, BC14_RS20075, BC14_RS17620

Subsystem: Folate metabolism